# Cardiolipin Biosynthesis CL(18:2(9Z,12Z)/18:2(9Z,12Z)/22:5(4Z,7Z,10Z,13Z,16Z)/16:0) (SMP0079620, PW080636)

Organism: Bos taurus
Category: Metabolic
Propagated by homology from PW030299

## Description
Cardiolipin (CL) is an important component of the inner mitochondrial membrane where it constitutes about 20% of the total lipid composition. It is essential for the optimal function of numerous enzymes that are involved in mitochondrial energy metabolism. (Wikipedia) Cardiolipin biosynthesis occurs mainly in the mitochondria, but there also exists an alternative synthesis route for CDP-diacylglycerol that takes place in the endoplasmic reticulum. This second route may supplement this pathway. All membrane-localized enzymes are coloured dark green in the image. First, dihydroxyacetone phosphate (or glycerone phosphate) from glycolysis is used by the cytosolic enzyme glycerol-3-phosphate dehydrogenase [NAD(+)] to synthesize sn-glycerol 3-phosphate. Second, the mitochondrial outer membrane enzyme glycerol-3-phosphate acyltransferase esterifies an acyl-group to the sn-1 position of sn-glycerol 3-phosphate to form 1-acyl-sn-glycerol 3-phosphate (lysophosphatidic acid or LPA). Third, the enzyme 1-acyl-sn-glycerol-3-phosphate acyltransferase converts LPA into phosphatidic acid (PA or 1,2-diacyl-sn-glycerol 3-phosphate) by esterifying an acyl-group to the sn-2 position of the glycerol backbone. PA is then transferred to the inner mitochondrial membrane to continue cardiolipin synthesis. Fourth, magnesium-dependent phosphatidate cytidylyltransferase catalyzes the conversion of PA into CDP-diacylglycerol. Fifth, CDP-diacylglycerol--glycerol-3-phosphate 3-phosphatidyltransferase synthesizes phosphatidylglycerophosphate (PGP). Sixth, phosphatidylglycerophosphatase and protein-tyrosine phosphatase dephosphorylates PGP to form phosphatidylglycerol (PG). Last, cardiolipin synthase catalyzes the synthesis of cardiolipin by transferring a phosphatidyl group from a second CDP-diacylglycerol to PG. It requires a divalent metal cation cofactor.

## Reactions
1. NADH + Dihydroxyacetone phosphate + Hydrogen Ion => NAD + Glycerol 3-phosphate; catalyst: Glycerol-3-phosphate dehydrogenase [NAD(+)], cytoplasmic (GPD1)
2. Linoleoyl-CoA + Glycerol 3-phosphate => Coenzyme A + LPA(18:2(9Z,12Z)/0:0); catalyst: Dihydroxyacetone phosphate acyltransferase (GNPAT)
3. Linoleoyl-CoA + LPA(18:2(9Z,12Z)/0:0) => Coenzyme A + PA(18:2(9Z,12Z)/18:2(9Z,12Z)); catalyst: 1-acyl-sn-glycerol-3-phosphate acyltransferase delta (AGPAT4)
4. Transport: PA(18:2(9Z,12Z)/18:2(9Z,12Z)) [Mitochondrial Outer Membrane] => PA(18:2(9Z,12Z)/18:2(9Z,12Z)) [Mitochondrial Inner Membrane]
5. Cytidine triphosphate + PA(18:2(9Z,12Z)/18:2(9Z,12Z)) => CDP-DG(18:2(9Z,12Z)/18:2(9Z,12Z)) + Pyrophosphate; catalyst: Phosphatidate cytidylyltransferase 2 (CDS2); EC 2.7.7.41
6. CDP-DG(18:2(9Z,12Z)/18:2(9Z,12Z)) + Glycerol 3-phosphate => Cytidine monophosphate + PGP(18:2(9Z,12Z)/18:2(9Z,12Z)); catalyst: CDP-diacylglycerol--glycerol-3-phosphate 3-phosphatidyltransferase, mitochondrial (PGS1); EC 2.7.8.5
7. Water + PGP(18:2(9Z,12Z)/18:2(9Z,12Z)) => Phosphate + PG(18:2(9Z,12Z)/18:2(9Z,12Z)); catalyst: Protein tyrosine phosphatase, mitochondrial 1 (PTPMT1)
8. PG(18:2(9Z,12Z)/18:2(9Z,12Z)) + CDP-DG(22:5(4Z,7Z,10Z,13Z,16Z)/16:0) => Cytidine monophosphate + CL(18:2(9Z,12Z)/18:2(9Z,12Z)/22:5(4Z,7Z,10Z,13Z,16Z)/16:0); catalyst: CRLS1 protein (CRLS1)

## Linked pathways
Glycolysis via Dihydroxyacetone phosphate

## Proteins
Glycerol-3-phosphate dehydrogenase [NAD(+)], cytoplasmic (GPD1, Q5EA88); Phosphatidate cytidylyltransferase 2 (CDS2, A0JNC1); Dihydroxyacetone phosphate acyltransferase (GNPAT, A4IF87); CDP-diacylglycerol--glycerol-3-phosphate 3-phosphatidyltransferase, mitochondrial (PGS1, Q2KJ28); CRLS1 protein (CRLS1, A5PJS7); Protein tyrosine phosphatase, mitochondrial 1 (PTPMT1, Q2NKZ7); 1-acyl-sn-glycerol-3-phosphate acyltransferase delta (AGPAT4, Q5E9R2)

## Metabolites
CDP-DG(18:2(9Z,12Z)/18:2(9Z,12Z)); CDP-DG(22:5(4Z,7Z,10Z,13Z,16Z)/16:0); CL(18:2(9Z,12Z)/18:2(9Z,12Z)/22:5(4Z,7Z,10Z,13Z,16Z)/16:0); Coenzyme A; Cytidine monophosphate; Cytidine triphosphate; Dihydroxyacetone phosphate; Glycerol 3-phosphate; Hydrogen Ion; LPA(18:2(9Z,12Z)/0:0); Linoleoyl-CoA; NAD; NADH; PA(18:2(9Z,12Z)/18:2(9Z,12Z)); PG(18:2(9Z,12Z)/18:2(9Z,12Z)); PGP(18:2(9Z,12Z)/18:2(9Z,12Z)); Phosphate; Pyrophosphate; Water

## References
PMID 22409430